Cardiolipin Biosynthesis CL(16:1(9Z)/22:5(4Z,7Z,10Z,13Z,16Z)/22:6(4Z,7Z,10Z,13Z,16Z,19Z)/20:4(5Z,8Z,11Z,14Z)) (SMP0211503)

Organism: Homo sapiens
Category: Metabolite Pathway / Metabolic

Description:
Cardiolipin (CL) is an important component of the inner mitochondrial membrane where it constitutes about 20% of the total lipid composition. It is essential for the optimal function of numerous enzymes that are involved in mitochondrial energy metabolism (Wikipedia). Cardiolipin biosynthesis occurs mainly in the mitochondria, but there also exists an alternative synthesis route for CDP-diacylglycerol that takes place in the endoplasmic reticulum. This second route may supplement this pathway. All membrane-localized enzymes are coloured dark green in the image. First, dihydroxyacetone phosphate (or glycerone phosphate) from glycolysis is used by the cytosolic enzyme glycerol-3-phosphate dehydrogenase [NAD(+)] to synthesize sn-glycerol 3-phosphate. Second, the mitochondrial outer membrane enzyme glycerol-3-phosphate acyltransferase esterifies an acyl-group to the sn-1 position of sn-glycerol 3-phosphate to form 1-acyl-sn-glycerol 3-phosphate (lysophosphatidic acid or LPA). Third, the enzyme 1-acyl-sn-glycerol-3-phosphate acyltransferase converts LPA into phosphatidic acid (PA or 1,2-diacyl-sn-glycerol 3-phosphate) by esterifying an acyl-group to the sn-2 position of the glycerol backbone. PA is then transferred to the inner mitochondrial membrane to continue cardiolipin synthesis. Fourth, magnesium-dependent phosphatidate cytidylyltransferase catalyzes the conversion of PA into CDP-diacylglycerol. Fifth, CDP-diacylglycerol--glycerol-3-phosphate 3-phosphatidyltransferase synthesizes phosphatidylglycerophosphate (PGP). Sixth, phosphatidylglycerophosphatase and protein-tyrosine phosphatase dephosphorylates PGP to form phosphatidylglycerol (PG). Last, cardiolipin synthase catalyzes the synthesis of cardiolipin by transferring a phosphatidyl group from a second CDP-diacylglycerol to PG. It requires a divalent metal cation cofactor.

Proteins:
Glycerol-3-phosphate dehydrogenase [NAD(+)], cytoplasmic (GPD1, P21695); 1-Acyl-sn-glycerol-3-phosphate acyltransferase epsilon (AGPAT5, Q9NUQ2); Phosphatidate cytidylyltransferase 2 (CDS2, O95674); CDP-diacylglycerol--glycerol-3-phosphate 3-phosphatidyltransferase, mitochondrial (PGS1, Q32NB8); Phosphatidylglycerophosphatase and protein-tyrosine phosphatase 1 (PTPMT1, Q8WUK0); Cardiolipin synthase (CRLS1, Q9UJA2); Glycerol-3-phosphate acyltransferase

Genes in the diagram:
GPAM

Metabolites:
CDP-DG(16:1(9Z)/22:5(4Z,7Z,10Z,13Z,16Z)); CDP-DG(22:6(4Z,7Z,10Z,13Z,16Z,19Z)/20:4(5Z,8Z,11Z,14Z)); Coenzyme A; Cytidine monophosphate; Cytidine triphosphate; Dihydroxyacetone phosphate; Glycerol 3-phosphate; Hydrogen Ion; LysoPA(16:1(9Z)/0:0); NAD; NADH; Osbondoyl-CoA; PA(16:1(9Z)/22:5(4Z,7Z,10Z,13Z,16Z)); PG(16:0/16:0); PGP(16:1(9Z)/22:5(4Z,7Z,10Z,13Z,16Z)); Phosphate; Pyrophosphate; Water

Reactions among these elements:
1. Dihydroxyacetone phosphate + NADH => Glycerol 3-phosphate + NAD; catalysed by Glycerol-3-phosphate dehydrogenase [NAD(+)], cytoplasmic (GPD1)
2. LysoPA(16:1(9Z)/0:0) + Osbondoyl-CoA => PA(16:1(9Z)/22:5(4Z,7Z,10Z,13Z,16Z)) + Coenzyme A; catalysed by 1-Acyl-sn-glycerol-3-phosphate acyltransferase epsilon (AGPAT5)
3. Cytidine triphosphate + PA(16:1(9Z)/22:5(4Z,7Z,10Z,13Z,16Z)) => Pyrophosphate + CDP-DG(16:1(9Z)/22:5(4Z,7Z,10Z,13Z,16Z)); catalysed by Phosphatidate cytidylyltransferase 2 (CDS2)
4. CDP-DG(16:1(9Z)/22:5(4Z,7Z,10Z,13Z,16Z)) + Glycerol 3-phosphate => PGP(16:1(9Z)/22:5(4Z,7Z,10Z,13Z,16Z)) + Cytidine monophosphate; catalysed by CDP-diacylglycerol--glycerol-3-phosphate 3-phosphatidyltransferase, mitochondrial (PGS1)

References:
PMID 16678169, PMID 21173190, PMID 22409430, PMID 18238778, PMID 16460752, PMID 24549054, PMID 7772607, PMID 14702039, PMID 17974005